Pyrimidine synthesis in Helicobacter pylori NQ4060
Subsystem of AGORA2 Helicobacter pylori NQ4060, a genome-scale metabolic model of Helicobacter pylori NQ4060, version 2.01. It holds 10 reactions and 13 genes.
Reactions are grouped by the subsystem they have in other AGORA2 strains.

reaction | equation | compartment | EC | gene rule | PMID
CBPS: Carbamoyl-Phosphate Synthase (Glutamine-Hydrolysing) | 2 ATP + L-glutamine + Water + Bicarbonate → 2 ADP + Carbamoyl phosphate + L-glutamate + 2 proton + hydrogenphosphate | cytoplasm | 6.3.5.5 | 981218.3.282_1.peg or 981218.3.725_4.peg | -
ASPCT: aspartate carbamoyltransferase | L-aspartate + Carbamoyl phosphate → N-Carbamoyl-L-aspartate + proton + hydrogenphosphate | cytoplasm | 2.1.3.2 | 981218.3.606_5.peg | -
DHORTS: Dihydroorotase | (S)-dihydroorotate + Water ⇌ N-Carbamoyl-L-aspartate + proton | cytoplasm | 3.5.2.3 | 981218.3.1207_6.peg or 981218.3.888_6.peg | -
CTPS2: CTP Synthase (Glutamine) | ATP + L-glutamine + Water + UTP → ADP + CTP + L-glutamate + 2 proton + hydrogenphosphate | cytoplasm | 6.3.4.2 | 981218.3.584_19.peg | -
DHORD2: dihydoorotic acid dehydrogenase (quinone8) | (S)-dihydroorotate + Ubiquinone-8 → Orotate + Ubiquinol-8 | cytoplasm | 1.3.5.2 | 981218.3.679_7.peg | -
OROTPT: Orotidine-5-phosphate pyrophosphate phosphoribosyltransferase | Orotate + 5-Phospho-alpha-D-ribose 1-diphosphate → Orotidine 5-phosphate + Diphosphate | cytoplasm | 2.4.2.10 | 981218.3.495_13.peg | -
OMPDC: Orotidine-5-Phosphate Decarboxylase | proton + Orotidine 5-phosphate → Carbon dioxide + UMP | cytoplasm | 4.1.1.23 | 981218.3.1331_14.peg | -
DHORD5: dihydroorotic acid (menaquinone-8) | (S)-dihydroorotate + Menaquinone 8 → Menaquinol 8 + Orotate | cytoplasm | 1.3.5.2 | 981218.3.679_7.peg | -
TMDK2: thymidine kinase GTPThymidine | GTP + Thymidine → dTMP + GDP + proton | cytoplasm | 2.7.1.21 | - | -
YUMPS: yUMP synthetase | alpha-D-Ribose 5-phosphate + uracil ⇌ Water + Pseudouridine 5-phosphate | cytoplasm | 4.2.1.70 | (unknown gene and HPNQ4060_RS08125) or (unknown gene and (HPNQ4060_RS02960 or HPNQ4060_RS02405) and HPNQ4060_RS00450 and unknown genes | -

Genes: 981218.3.606_5.peg, 981218.3.282_1.peg, 981218.3.725_4.peg, 981218.3.584_19.peg, 981218.3.679_7.peg, 981218.3.1207_6.peg, 981218.3.888_6.peg, 981218.3.1331_14.peg, 981218.3.495_13.peg, HPNQ4060_RS08125, HPNQ4060_RS02960, HPNQ4060_RS02405, HPNQ4060_RS00450